De Novo Triacylglycerol Biosynthesis TG(14:0/16:1(9Z)/20:4(5Z,8Z,11Z,14Z)) (SMP0095760, PW096783)

Organism: Drosophila melanogaster
Category: Metabolic

Summary:
A triglyceride (TG, triacylglycerol, TAG, or triacylglyceride) is an ester derived from glycerol and three fatty acids. Triglycerides are the main constituents of body fat in humans and other animals, as well as vegetable fat (Wikipedia). De novo biosynthesis of triglycerides is also known as the phosphatidic acid pathway. All membrane-localized enzymes are coloured dark green in the image. First, dihydroxyacetone phosphate (or glycerone phosphate) from glycolysis is used by the cytoplasmic enzyme glycerol-3-phosphate dehydrogenase [NAD(+)] to synthesize sn-glycerol 3-phosphate. Second, the mitochondrial outer membrane enzyme glycerol-3-phosphate acyltransferase esterifies an acyl-group to the sn-1 position of sn-glycerol 3-phosphate to form 1-acyl-sn-glycerol 3-phosphate (lysophosphatidic acid or LPA). The next three steps are localized to the endoplasmic reticulum membrane. The enzyme 1-acyl-sn-glycerol-3-phosphate acyltransferase converts LPA into phosphatidic acid (1,2-diacyl-sn-glycerol 3-phosphate) by esterifying an acyl-group to the sn-2 position of the glycerol backbone. Next, phosphatidate phosphatase catalyzes the conversion of phosphatidic acid into diacylglycerol. Last, the enzyme diacylglycerol O-acyltransferase synthesizes triacylglycerol from diacylglycerol and a fatty acyl-CoA.

Proteins:
Putative phosphatidate phosphatase (wun, Q9V576); BcDNA.GH07066 (mino, Q9Y137); O-acyltransferase (CG8112, Q8MYW9); 1-acyl-sn-glycerol-3-phosphate acyltransferase (Agpat1, Q9VYJ4); Glycerol-3-phosphate dehydrogenase [NAD(+)], cytoplasmic (Gpdh, Q9VML0)

Metabolites:
Arachidonyl-CoA; Coenzyme A; DG(14:0/16:1(9Z)/0:0); Dihydroxyacetone phosphate; Glycerol 3-phosphate; Hydrogen Ion; LPA(14:0/0:0); NAD; NADH; PA(14:0/16:1(9Z)); Palmitoleyl-CoA; Phosphate; TG(14:0/16:1(9Z)/20:4(5Z,8Z,11Z,14Z)); Tetradecanoyl-CoA; Water

Steps:
1. NADH + Dihydroxyacetone phosphate + Hydrogen Ion => NAD + Glycerol 3-phosphate; catalysed by Glycerol-3-phosphate dehydrogenase [NAD(+)], cytoplasmic (Gpdh)
2. Tetradecanoyl-CoA + Glycerol 3-phosphate => Coenzyme A + LPA(14:0/0:0); catalysed by BcDNA.GH07066 (mino)
3. Transport: LPA(14:0/0:0) [Mitochondrial Outer Membrane] => LPA(14:0/0:0) [Endoplasmic Reticulum Membrane]
4. LPA(14:0/0:0) + Palmitoleyl-CoA => Coenzyme A + PA(14:0/16:1(9Z)); catalysed by 1-acyl-sn-glycerol-3-phosphate acyltransferase (Agpat1)
5. Water + PA(14:0/16:1(9Z)) => DG(14:0/16:1(9Z)/0:0) + Phosphate; catalysed by Phosphatidate phosphatase (wun)
6. Arachidonyl-CoA + DG(14:0/16:1(9Z)/0:0) => Coenzyme A + TG(14:0/16:1(9Z)/20:4(5Z,8Z,11Z,14Z)); catalysed by O-acyltransferase (CG8112)

Linked pathways:
Glycolysis via Dihydroxyacetone phosphate